Fatty acid synthesis in Escherichia coli O104 H4 str GOS2
Subsystem of AGORA2 Escherichia coli O104 H4 str GOS2, a genome-scale metabolic model of Escherichia coli O104 H4 str GOS2, version 2.01. It holds 132 reactions and 11 genes.

reaction | equation | compartment | EC | gene rule | PMID
10-methyl-trans-undec-2-enoyl-ACPNAD+ oxidoreductase (A-specific) | 10-methyl-trans-undec-2-enoyl-ACP + proton + Nicotinamide adenine dinucleotide - reduced → 10-methyl-undecanoyl-ACP + Nicotinamide adenine dinucleotide | cytosol | 1.3.1.9 | IQC_RS0126250 | -
10-methyl-undecanoyl-ACPmalonyl-[acyl-carrier-protein] C-acyltransferase (decarboxylating) | 10-methyl-undecanoyl-ACP + proton + Malonyl-[acyl-carrier protein] → 12-methyl-3-oxo-tridecanoyl-ACP + acyl carrier protein + Carbon dioxide | cytosol | 2.3.1.41 | IQC_RS0119245 and IQC_RS0119225 | -
12-methyl-3-oxo-tridecanoyl-ACPNADP+ oxidoreductase | 12-methyl-3-oxo-tridecanoyl-ACP + proton + Nicotinamide adenine dinucleotide phosphate - reduced ⇌ 12-methyl-3-hydroxy-tridecanoyl-ACP + Nicotinamide adenine dinucleotide phosphate | cytosol | 1.1.1.100 | IQC_RS0119235 | -
Fatty-acyl-ACP synthase (n-C14:0ACP), reversed | acyl carrier protein + Carbon dioxide + Water + Myristoyl-ACP (n-C14:0ACP) + 2 Nicotinamide adenine dinucleotide phosphate → Dodecanoyl-ACP (n-C12:0ACP) + 3 proton + Malonyl-[acyl-carrier protein] + 2 Nicotinamide adenine dinucleotide phosphate - reduced | cytosol | - | - | -
3-oxoacyl-[acyl-carrier-protein] synthase (n-C14:0) | Dodecanoyl-ACP (n-C12:0ACP) + proton + Malonyl-[acyl-carrier protein] → 3-Oxotetradecanoyl-[acyl-carrier protein] + acyl carrier protein + Carbon dioxide | cytosol | 2.3.1.41 | (IQC_RS0119245 and IQC_RS0119225) or IQC_RS0106680 | -
3-oxoacyl-[acyl-carrier-protein] reductase (n-C14:0) | 3-Oxotetradecanoyl-[acyl-carrier protein] + proton + Nicotinamide adenine dinucleotide phosphate - reduced ⇌ (R)-3-Hydroxytetradecanoyl-[acyl-carrier protein] + Nicotinamide adenine dinucleotide phosphate | cytosol | 1.1.1.100 | IQC_RS0119235 | -
3-hydroxyacyl-[acyl-carrier-protein] dehydratase (n-C14:0) | (R)-3-Hydroxytetradecanoyl-[acyl-carrier protein] → Water + trans-Tetradec-2-enoyl-[acyl-carrier protein] | cytosol | 4.2.1.59 | - | -
enoyl-[acyl-carrier-protein] reductase (NADH) (n-C14:0) | proton + Nicotinamide adenine dinucleotide - reduced + trans-Tetradec-2-enoyl-[acyl-carrier protein] → Myristoyl-ACP (n-C14:0ACP) + Nicotinamide adenine dinucleotide | cytosol | 1.3.1.9 | IQC_RS0126250 | -
3-oxoacyl-[acyl-carrier-protein] synthase (n-C16:0) | proton + Malonyl-[acyl-carrier protein] + Myristoyl-ACP (n-C14:0ACP) → 3-Oxohexadecanoyl-[acyl-carrier protein] + acyl carrier protein + Carbon dioxide | cytosol | 2.3.1.41 | (IQC_RS0119225 and IQC_RS0119245) or IQC_RS0106680 | -
3-oxoacyl-[acyl-carrier-protein] reductase (n-C16:0) | 3-Oxohexadecanoyl-[acyl-carrier protein] + proton + Nicotinamide adenine dinucleotide phosphate - reduced ⇌ R-3-hydroxypalmitoyl-[acyl-carrier protein] + Nicotinamide adenine dinucleotide phosphate | cytosol | 1.1.1.100 | IQC_RS0119235 | -
3-hydroxyacyl-[acyl-carrier-protein] dehydratase (n-C16:0) | R-3-hydroxypalmitoyl-[acyl-carrier protein] → Water + trans-Hexadec-2-enoyl-[acyl-carrier protein] | cytosol | 4.2.1.59 | - | -
enoyl-[acyl-carrier-protein] reductase (NADH) (n-C16:0) | proton + Nicotinamide adenine dinucleotide - reduced + trans-Hexadec-2-enoyl-[acyl-carrier protein] → Nicotinamide adenine dinucleotide + Palmitoyl-ACP (n-C16:0ACP) | cytosol | 1.3.1.9 | IQC_RS0126250 | -
3-oxoacyl-[acyl-carrier-protein] synthase (n-C18:0) | proton + Malonyl-[acyl-carrier protein] + Palmitoyl-ACP (n-C16:0ACP) → 3-Oxooctadecanoyl-[acyl-carrier protein] + acyl carrier protein + Carbon dioxide | cytosol | 2.3.1.41 | IQC_RS0119245 and IQC_RS0119225 | -
3-oxoacyl-[acyl-carrier-protein] reductase (n-C18:0) | 3-Oxooctadecanoyl-[acyl-carrier protein] + proton + Nicotinamide adenine dinucleotide phosphate - reduced ⇌ (R)-3-Hydroxyoctadecanoyl-[acyl-carrier protein] + Nicotinamide adenine dinucleotide phosphate | cytosol | 1.1.1.100 | IQC_RS0119235 | -
3-hydroxyacyl-[acyl-carrier-protein] dehydratase (n-C18:0) | (R)-3-Hydroxyoctadecanoyl-[acyl-carrier protein] → Water + trans-octadec-2-enoyl-[acyl-carrier protein] | cytosol | 4.2.1.59 | - | -
enoyl-[acyl-carrier-protein] reductase (NADH) (n-C18:0) | proton + Nicotinamide adenine dinucleotide - reduced + trans-octadec-2-enoyl-[acyl-carrier protein] → Nicotinamide adenine dinucleotide + Octadecanoyl-ACP (n-C18:0ACP) | cytosol | 1.3.1.9 | IQC_RS0126250 | -
3-oxoacyl-[acyl-carrier-protein] synthase (n-C10:0) | proton + Malonyl-[acyl-carrier protein] + Octanoyl-ACP (n-C8:0ACP) → 3-Oxodecanoyl-[acyl-carrier protein] + acyl carrier protein + Carbon dioxide | cytosol | 2.3.1.41 | (IQC_RS0119245 and IQC_RS0119225) or IQC_RS0106680 | -
3-oxoacyl-[acyl-carrier-protein] reductase (n-C10:0) | 3-Oxodecanoyl-[acyl-carrier protein] + proton + Nicotinamide adenine dinucleotide phosphate - reduced ⇌ (R)-3-Hydroxydecanoyl-[acyl-carrier protein] + Nicotinamide adenine dinucleotide phosphate | cytosol | 1.1.1.100 | IQC_RS0119235 | -
3-hydroxyacyl-[acyl-carrier-protein] dehydratase (n-C10:0) | (R)-3-Hydroxydecanoyl-[acyl-carrier protein] → Water + trans-Dec-2-enoyl-[acyl-carrier protein] | cytosol | 4.2.1.59 | - | -
enoyl-[acyl-carrier-protein] reductase (NADH) (n-C10:0) | proton + Nicotinamide adenine dinucleotide - reduced + trans-Dec-2-enoyl-[acyl-carrier protein] → Decanoyl-ACP (n-C10:0ACP) + Nicotinamide adenine dinucleotide | cytosol | 1.3.1.9 | IQC_RS0126250 | -
3-oxoacyl-[acyl-carrier-protein] synthase (n-C12:0) | Decanoyl-ACP (n-C10:0ACP) + proton + Malonyl-[acyl-carrier protein] → 3-Oxododecanoyl-[acyl-carrier protein] + acyl carrier protein + Carbon dioxide | cytosol | 2.3.1.41 | (IQC_RS0119245 and IQC_RS0119225) or IQC_RS0106680 | -
3-oxoacyl-[acyl-carrier-protein] reductase (n-C12:0) | 3-Oxododecanoyl-[acyl-carrier protein] + proton + Nicotinamide adenine dinucleotide phosphate - reduced ⇌ (R)-3-Hydroxydodecanoyl-[acyl-carrier protein] + Nicotinamide adenine dinucleotide phosphate | cytosol | 1.1.1.100 | IQC_RS0119235 | -
3-hydroxyacyl-[acyl-carrier-protein] dehydratase (n-C12:0) | (R)-3-Hydroxydodecanoyl-[acyl-carrier protein] → Water + trans-Dodec-2-enoyl-[acyl-carrier protein] | cytosol | 4.2.1.59 | - | -
enoyl-[acyl-carrier-protein] reductase (NADH) (n-C12:0) | proton + Nicotinamide adenine dinucleotide - reduced + trans-Dodec-2-enoyl-[acyl-carrier protein] → Dodecanoyl-ACP (n-C12:0ACP) + Nicotinamide adenine dinucleotide | cytosol | 1.3.1.9 | IQC_RS0126250 | -
10-methyl-dodecanoyl-ACPmalonyl-[acyl-carrier-protein] C-acyltransferase (decarboxylating) | 10-methyl-dodecanoyl-ACP + proton + Malonyl-[acyl-carrier protein] → 12-methyl-3-oxo-tetra-decanoyl-ACP + acyl carrier protein + Carbon dioxide | cytosol | 2.3.1.41 | IQC_RS0119245 and IQC_RS0119225 | -
12-methyl-3-oxo-tetra-decanoyl-ACPNADP+ oxidoreductase | 12-methyl-3-oxo-tetra-decanoyl-ACP + proton + Nicotinamide adenine dinucleotide phosphate - reduced ⇌ 12-methyl-3-hydroxy-tetra-decanoyl-ACP + Nicotinamide adenine dinucleotide phosphate | cytosol | 1.1.1.100 | IQC_RS0119235 | -
12-methyl-3-hydroxy-tetra-decanoyl-ACP hydro-lyase | 12-methyl-3-hydroxy-tetra-decanoyl-ACP → 12-methyl-trans-tetra-dec-2-enoyl-ACP + Water | cytosol | 4.2.1.59 | - | -
12-methyl-trans-tetra-dec-2-enoyl-ACPNAD+ oxidoreductase (A-specific) | 12-methyl-trans-tetra-dec-2-enoyl-ACP + proton + Nicotinamide adenine dinucleotide - reduced → 12-methyl-tetra-decanoyl-ACP + Nicotinamide adenine dinucleotide | cytosol | 1.3.1.9 | IQC_RS0126250 | -
12-methyl-tetra-decanoyl-ACPmalonyl-[acyl-carrier-protein] C-acyltransferase (decarboxylating) | 12-methyl-tetra-decanoyl-ACP + proton + Malonyl-[acyl-carrier protein] → 14-methyl-3-oxo-hexa-decanoyl-ACP + acyl carrier protein + Carbon dioxide | cytosol | 2.3.1.41 | IQC_RS0119225 and IQC_RS0119245 | -
14-methyl-3-oxo-hexa-decanoyl-ACPNADP+ oxidoreductase | 14-methyl-3-oxo-hexa-decanoyl-ACP + proton + Nicotinamide adenine dinucleotide phosphate - reduced ⇌ 14-methyl-3-hydroxy-hexa-decanoyl-ACP + Nicotinamide adenine dinucleotide phosphate | cytosol | 1.1.1.100 | IQC_RS0119235 | -
14-methyl-3-hydroxy-hexa-decanoyl-ACP hydro-lyase | 14-methyl-3-hydroxy-hexa-decanoyl-ACP → 14-methyl-trans-hexa-dec-2-enoyl-ACP + Water | cytosol | 4.2.1.59 | - | -
14-methyl-trans-hexa-dec-2-enoyl-ACPNAD+ oxidoreductase (A-specific) | 14-methyl-trans-hexa-dec-2-enoyl-ACP + proton + Nicotinamide adenine dinucleotide - reduced → 14-methyl-hexa-decanoyl-ACP + Nicotinamide adenine dinucleotide | cytosol | 1.3.1.9 | IQC_RS0126250 | -
11-methyl-dodecanoyl-ACPmalonyl-[acyl-carrier-protein] C-acyltransferase (decarboxylating) | 11-methyl-dodecanoyl-ACP + proton + Malonyl-[acyl-carrier protein] → 13-methyl-3-oxo-tetra-decanoyl-ACP + acyl carrier protein + Carbon dioxide | cytosol | 2.3.1.41 | IQC_RS0119225 and IQC_RS0119245 | -
13-methyl-3-oxo-tetra-decanoyl-ACPNADP+ oxidoreductase | 13-methyl-3-oxo-tetra-decanoyl-ACP + proton + Nicotinamide adenine dinucleotide phosphate - reduced ⇌ 13-methyl-3-hydroxy-tetra-decanoyl-ACP + Nicotinamide adenine dinucleotide phosphate | cytosol | 1.1.1.100 | IQC_RS0119235 | -
13-methyl-3-hydroxy-tetra-decanoyl-ACP hydro-lyase | 13-methyl-3-hydroxy-tetra-decanoyl-ACP → 13-methyl-trans-tetra-dec-2-enoyl-ACP + Water | cytosol | 4.2.1.59 | - | -
13-methyl-trans-tetra-dec-2-enoyl-ACPNAD+ oxidoreductase (A-specific) | 13-methyl-trans-tetra-dec-2-enoyl-ACP + proton + Nicotinamide adenine dinucleotide - reduced → 13-methyl-tetra-decanoyl-ACP + Nicotinamide adenine dinucleotide | cytosol | 1.3.1.9 | IQC_RS0126250 | -
13-methyl-tetra-decanoyl-ACPmalonyl-[acyl-carrier-protein] C-acyltransferase (decarboxylating) | 13-methyl-tetra-decanoyl-ACP + proton + Malonyl-[acyl-carrier protein] → 15-methyl-3-oxo-hexa-decanoyl-ACP + acyl carrier protein + Carbon dioxide | cytosol | 2.3.1.41 | IQC_RS0119225 and IQC_RS0119245 | -
15-methyl-3-oxo-hexa-decanoyl-ACPNADP+ oxidoreductase | 15-methyl-3-oxo-hexa-decanoyl-ACP + proton + Nicotinamide adenine dinucleotide phosphate - reduced ⇌ 15-methyl-3-hydroxy-hexa-decanoyl-ACP + Nicotinamide adenine dinucleotide phosphate | cytosol | 1.1.1.100 | IQC_RS0119235 | -
15-methyl-3-hydroxy-hexa-decanoyl-ACP hydro-lyase | 15-methyl-3-hydroxy-hexa-decanoyl-ACP → 15-methyl-trans-hexa-dec-2-enoyl-ACP + Water | cytosol | 4.2.1.59 | - | -
15-methyl-trans-hexa-dec-2-enoyl-ACPNAD+ oxidoreductase (A-specific) | 15-methyl-trans-hexa-dec-2-enoyl-ACP + proton + Nicotinamide adenine dinucleotide - reduced → 15-methyl-hexa-decanoyl-ACP + Nicotinamide adenine dinucleotide | cytosol | 1.3.1.9 | IQC_RS0126250 | -
12-methyl-tridecanoyl-ACPmalonyl-[acyl-carrier-protein] C-acyltransferase (decarboxylating) | 12-methyl-tridecanoyl-ACP + proton + Malonyl-[acyl-carrier protein] → 14-methyl-3-oxo-pentadecanoyl-ACP + acyl carrier protein + Carbon dioxide | cytosol | 2.3.1.41 | IQC_RS0119225 and IQC_RS0119245 | -
14-methyl-3-oxo-pentadecanoyl-ACPNADP+ oxidoreductase | 14-methyl-3-oxo-pentadecanoyl-ACP + proton + Nicotinamide adenine dinucleotide phosphate - reduced ⇌ 14-methyl-3-hydroxy-pentadecanoyl-ACP + Nicotinamide adenine dinucleotide phosphate | cytosol | 1.1.1.100 | IQC_RS0119235 | -
2-methylpropionyl-ACPmalonyl-[acyl-carrier-protein] C-acyltransferase (decarboxylating) | 2-methylpropionyl-ACP,isobutyryl-ACP + proton + Malonyl-[acyl-carrier protein] → 4-methyl-3-oxo-pentanoyl-ACP + acyl carrier protein + Carbon dioxide | cytosol | 2.3.1.41 | IQC_RS0119245 and IQC_RS0119225 | -
4-methyl-3-oxo-pentanoyl-ACPNADP+ oxidoreductase | 4-methyl-3-oxo-pentanoyl-ACP + proton + Nicotinamide adenine dinucleotide phosphate - reduced ⇌ 4-methyl-3-hydroxy-pentanoyl-ACP + Nicotinamide adenine dinucleotide phosphate | cytosol | 1.1.1.100 | IQC_RS0119235 | -
3-methylbutanoyl-ACPmalonyl-[acyl-carrier-protein] C-acyltransferase (decarboxylating) | 3-methylbutanoyl-ACP,isovaleryl-ACP + proton + Malonyl-[acyl-carrier protein] → 5-methyl-3-oxo-hexanoyl-ACP + acyl carrier protein + Carbon dioxide | cytosol | 2.3.1.41 | IQC_RS0119225 and IQC_RS0119245 | -
5-methyl-3-oxo-hexanoyl-ACPNADP+ oxidoreductase | 5-methyl-3-oxo-hexanoyl-ACP + proton + Nicotinamide adenine dinucleotide phosphate - reduced ⇌ 5-methyl-3-hydroxy-hexanoyl-ACP + Nicotinamide adenine dinucleotide phosphate | cytosol | 1.1.1.100 | IQC_RS0119235 | -
5-methyl-3-hydroxy-hexanoyl-ACP hydro-lyase | 5-methyl-3-hydroxy-hexanoyl-ACP → 5-methyl-trans-hex-2-enoyl-ACP + Water | cytosol | 4.2.1.59 | - | -
5-methyl-trans-hex-2-enoyl-ACPNAD+ oxidoreductase (A-specific) | 5-methyl-trans-hex-2-enoyl-ACP + proton + Nicotinamide adenine dinucleotide - reduced → 5-methyl-hexanoyl-ACP + Nicotinamide adenine dinucleotide | cytosol | 1.3.1.9 | IQC_RS0126250 | -
5-methyl-hexanoyl-ACPmalonyl-[acyl-carrier-protein] C-acyltransferase (decarboxylating) | 5-methyl-hexanoyl-ACP + proton + Malonyl-[acyl-carrier protein] → 7-methyl-3-oxo-octanoyl-ACP + acyl carrier protein + Carbon dioxide | cytosol | 2.3.1.41 | IQC_RS0119245 and IQC_RS0119225 | -
7-methyl-3-oxo-octanoyl-ACPNADP+ oxidoreductase | 7-methyl-3-oxo-octanoyl-ACP + proton + Nicotinamide adenine dinucleotide phosphate - reduced ⇌ 7-methyl-3-hydroxy-octanoyl-ACP + Nicotinamide adenine dinucleotide phosphate | cytosol | 1.1.1.100 | IQC_RS0119235 | -
7-methyl-3-hydroxy-octanoyl-ACP hydro-lyase | 7-methyl-3-hydroxy-octanoyl-ACP → 7-methyl-trans-oct-2-enoyl-ACP + Water | cytosol | 4.2.1.59 | - | -
7-methyl-trans-oct-2-enoyl-ACPNAD+ oxidoreductase (A-specific) | 7-methyl-trans-oct-2-enoyl-ACP + proton + Nicotinamide adenine dinucleotide - reduced → 7-methyl-octanoyl-ACP + Nicotinamide adenine dinucleotide | cytosol | 1.3.1.9 | IQC_RS0126250 | -
7-methyl-octanoyl-ACPmalonyl-[acyl-carrier-protein] C-acyltransferase (decarboxylating) | 7-methyl-octanoyl-ACP + proton + Malonyl-[acyl-carrier protein] → 9-methyl-3-oxo-decanoyl-ACP + acyl carrier protein + Carbon dioxide | cytosol | 2.3.1.41 | IQC_RS0119225 and IQC_RS0119245 | -
9-methyl-3-oxo-decanoyl-ACPNADP+ oxidoreductase | 9-methyl-3-oxo-decanoyl-ACP + proton + Nicotinamide adenine dinucleotide phosphate - reduced ⇌ 9-methyl-3-hydroxy-decanoyl-ACP + Nicotinamide adenine dinucleotide phosphate | cytosol | 1.1.1.100 | IQC_RS0119235 | -
9-methyl-3-hydroxy-decanoyl-ACP hydro-lyase | 9-methyl-3-hydroxy-decanoyl-ACP → 9-methyl-trans-dec-2-enoyl-ACP + Water | cytosol | 4.2.1.59 | - | -
9-methyl-trans-dec-2-enoyl-ACPNAD+ oxidoreductase (A-specific) | 9-methyl-trans-dec-2-enoyl-ACP + proton + Nicotinamide adenine dinucleotide - reduced → 9-methyl-decanoyl-ACP + Nicotinamide adenine dinucleotide | cytosol | 1.3.1.9 | IQC_RS0126250 | -
9-methyl-decanoyl-ACPmalonyl-[acyl-carrier-protein] C-acyltransferase (decarboxylating) | 9-methyl-decanoyl-ACP + proton + Malonyl-[acyl-carrier protein] → 11-methyl-3-oxo-dodecanoyl-ACP + acyl carrier protein + Carbon dioxide | cytosol | 2.3.1.41 | IQC_RS0119245 and IQC_RS0119225 | -
11-methyl-3-oxo-dodecanoyl-ACPNADP+ oxidoreductase | 11-methyl-3-oxo-dodecanoyl-ACP + proton + Nicotinamide adenine dinucleotide phosphate - reduced ⇌ 11-methyl-3-hydroxy-dodecanoyl-ACP + Nicotinamide adenine dinucleotide phosphate | cytosol | 1.1.1.100 | IQC_RS0119235 | -
11-methyl-3-hydroxy-dodecanoyl-ACP hydro-lyase | 11-methyl-3-hydroxy-dodecanoyl-ACP → 11-methyl-trans-dodec-2-enoyl-ACP + Water | cytosol | 4.2.1.59 | - | -
11-methyl-trans-dodec-2-enoyl-ACPNAD+ oxidoreductase (A-specific) | 11-methyl-trans-dodec-2-enoyl-ACP + proton + Nicotinamide adenine dinucleotide - reduced → 11-methyl-dodecanoyl-ACP + Nicotinamide adenine dinucleotide | cytosol | 1.3.1.9 | IQC_RS0126250 | -
4-methyl-3-oxo-hexanoyl-ACPmalonyl-[acyl-carrier-protein] C-acyltransferase (decarboxylating) | 2-methylbutanoyl-ACP,2-methylbutyryl-ACP + proton + Malonyl-[acyl-carrier protein] → 4-methyl-3-oxo-hexanoyl-ACP + acyl carrier protein + Carbon dioxide | cytosol | 2.3.1.41 | IQC_RS0119245 and IQC_RS0119225 | -
4-methyl-3-oxo-hexanoyl-ACPNADP+ oxidoreductase | 4-methyl-3-oxo-hexanoyl-ACP + proton + Nicotinamide adenine dinucleotide phosphate - reduced ⇌ 4-methyl-3-hydroxy-hexanoyl-ACP + Nicotinamide adenine dinucleotide phosphate | cytosol | 1.1.1.100 | IQC_RS0119235 | -
4-methyl-3-hydroxy-hexanoyl-ACP hydro-lyase | 4-methyl-3-hydroxy-hexanoyl-ACP → 4-methyl-trans-hex-2-enoyl-ACP + Water | cytosol | 4.2.1.59 | - | -
4-methyl-trans-hex-2-enoyl-ACPNAD+ oxidoreductase (A-specific) | 4-methyl-trans-hex-2-enoyl-ACP + proton + Nicotinamide adenine dinucleotide - reduced → 4-methyl-hexanoyl-ACP + Nicotinamide adenine dinucleotide | cytosol | 1.3.1.9 | IQC_RS0126250 | -
4-methyl-hexanoyl-ACPmalonyl-[acyl-carrier-protein] C-acyltransferase (decarboxylating) | 4-methyl-hexanoyl-ACP + proton + Malonyl-[acyl-carrier protein] → 6-methyl-3-oxo-octanoyl-ACP + acyl carrier protein + Carbon dioxide | cytosol | 2.3.1.41 | IQC_RS0119225 and IQC_RS0119245 | -
6-methyl-3-oxo-octanoyl-ACPNADP+ oxidoreductase | 6-methyl-3-oxo-octanoyl-ACP + proton + Nicotinamide adenine dinucleotide phosphate - reduced ⇌ 6-methyl-3-hydroxy-octanoyl-ACP + Nicotinamide adenine dinucleotide phosphate | cytosol | 1.1.1.100 | IQC_RS0119235 | -
6-methyl-3-hydroxy-octanoyl-ACP hydro-lyase | 6-methyl-3-hydroxy-octanoyl-ACP → 6-methyl-trans-oct-2-enoyl-ACP + Water | cytosol | 4.2.1.59 | - | -
6-methyl-trans-oct-2-enoyl-ACPNAD+ oxidoreductase (A-specific) | 6-methyl-trans-oct-2-enoyl-ACP + proton + Nicotinamide adenine dinucleotide - reduced → 6-methyl-octanoyl-ACP + Nicotinamide adenine dinucleotide | cytosol | 1.3.1.9 | IQC_RS0126250 | -
6-methyl-octanoyl-ACPmalonyl-[acyl-carrier-protein] C-acyltransferase (decarboxylating) | 6-methyl-octanoyl-ACP + proton + Malonyl-[acyl-carrier protein] → 8-methyl-3-oxo-decanoyl-ACP + acyl carrier protein + Carbon dioxide | cytosol | 2.3.1.41 | IQC_RS0119225 and IQC_RS0119245 | -
8-methyl-3-oxo-decanoyl-ACPNADP+ oxidoreductase | 8-methyl-3-oxo-decanoyl-ACP + proton + Nicotinamide adenine dinucleotide phosphate - reduced ⇌ 8-methyl-3-hydroxy-decanoyl-ACP + Nicotinamide adenine dinucleotide phosphate | cytosol | 1.1.1.100 | IQC_RS0119235 | -
8-methyl-3-hydroxy-decanoyl-ACP hydro-lyase | 8-methyl-3-hydroxy-decanoyl-ACP → 8-methyl-trans-dec-2-enoyl-ACP + Water | cytosol | 4.2.1.59 | - | -
8-methyl-trans-dec-2-enoyl-ACPNAD+ oxidoreductase (A-specific) | 8-methyl-trans-dec-2-enoyl-ACP + proton + Nicotinamide adenine dinucleotide - reduced → 8-methyl-decanoyl-ACP + Nicotinamide adenine dinucleotide | cytosol | 1.3.1.9 | IQC_RS0126250 | -
8-methyl-decanoyl-ACPmalonyl-[acyl-carrier-protein] C-acyltransferase (decarboxylating) | 8-methyl-decanoyl-ACP + proton + Malonyl-[acyl-carrier protein] → 10-methyl-3-oxo-dodecanoyl-ACP + acyl carrier protein + Carbon dioxide | cytosol | 2.3.1.41 | IQC_RS0119245 and IQC_RS0119225 | -
10-methyl-3-oxo-dodecanoyl-ACPNADP+ oxidoreductase | 10-methyl-3-oxo-dodecanoyl-ACP + proton + Nicotinamide adenine dinucleotide phosphate - reduced ⇌ 10-methyl-3-hydroxy-dodecanoyl-ACP + Nicotinamide adenine dinucleotide phosphate | cytosol | 1.1.1.100 | IQC_RS0119235 | -
10-methyl-3-hydroxy-dodecanoyl-ACP hydro-lyase | 10-methyl-3-hydroxy-dodecanoyl-ACP → 10-methyl-trans-dodec-2-enoyl-ACP + Water | cytosol | 4.2.1.59 | - | -
10-methyl-trans-dodec-2-enoyl-ACPNAD+ oxidoreductase (A-specific) | 10-methyl-trans-dodec-2-enoyl-ACP + proton + Nicotinamide adenine dinucleotide - reduced → 10-methyl-dodecanoyl-ACP + Nicotinamide adenine dinucleotide | cytosol | 1.3.1.9 | IQC_RS0126250 | -
4-methyl-pentanoyl-ACPmalonyl-[acyl-carrier-protein] C-acyltransferase (decarboxylating) | 4-methyl-pentanoyl-ACP + proton + Malonyl-[acyl-carrier protein] → 6-methyl-3-oxo-heptanoyl-ACP + acyl carrier protein + Carbon dioxide | cytosol | 2.3.1.41 | IQC_RS0119245 and IQC_RS0119225 | -
6-methyl-3-oxo-heptanoyl-ACPNADP+ oxidoreductase | 6-methyl-3-oxo-heptanoyl-ACP + proton + Nicotinamide adenine dinucleotide phosphate - reduced ⇌ 6-methyl-3-hydroxy-heptanoyl-ACP + Nicotinamide adenine dinucleotide phosphate | cytosol | 1.1.1.100 | IQC_RS0119235 | -
3-oxoacyl-[acyl-carrier-protein] synthase (n-C6:0) | Butyryl-ACP (n-C4:0ACP) + proton + Malonyl-[acyl-carrier protein] → 3-Oxohexanoyl-[acyl-carrier protein] + acyl carrier protein + Carbon dioxide | cytosol | 2.3.1.41 | (IQC_RS0119225 and IQC_RS0119245) or IQC_RS0106680 | -
3-oxoacyl-[acyl-carrier-protein] reductase (n-C6:0) | 3-Oxohexanoyl-[acyl-carrier protein] + proton + Nicotinamide adenine dinucleotide phosphate - reduced ⇌ (R)-3-Hydroxyhexanoyl-[acyl-carrier protein] + Nicotinamide adenine dinucleotide phosphate | cytosol | 1.1.1.100 | IQC_RS0119235 | -
3-hydroxyacyl-[acyl-carrier-protein] dehydratase (n-C6:0) | (R)-3-Hydroxyhexanoyl-[acyl-carrier protein] → Water + trans-Hex-2-enoyl-[acyl-carrier protein] | cytosol | 4.2.1.59 | - | -
enoyl-[acyl-carrier-protein] reductase (NADH) (n-C6:0) | proton + Nicotinamide adenine dinucleotide - reduced + trans-Hex-2-enoyl-[acyl-carrier protein] → Hexanoyl-ACP (n-C6:0ACP) + Nicotinamide adenine dinucleotide | cytosol | 1.3.1.9 | IQC_RS0126250 | -
3-oxoacyl-[acyl-carrier-protein] synthase (n-C8:0) | proton + Hexanoyl-ACP (n-C6:0ACP) + Malonyl-[acyl-carrier protein] → 3-Oxooctanoyl-[acyl-carrier protein] + acyl carrier protein + Carbon dioxide | cytosol | 2.3.1.41 | (IQC_RS0119225 and IQC_RS0119245) or IQC_RS0106680 | -
3-oxoacyl-[acyl-carrier-protein] reductase (n-C8:0) | 3-Oxooctanoyl-[acyl-carrier protein] + proton + Nicotinamide adenine dinucleotide phosphate - reduced ⇌ (R)-3-Hydroxyoctanoyl-[acyl-carrier protein] + Nicotinamide adenine dinucleotide phosphate | cytosol | 1.1.1.100 | IQC_RS0119235 | -
3-hydroxyacyl-[acyl-carrier-protein] dehydratase (n-C8:0) | (R)-3-Hydroxyoctanoyl-[acyl-carrier protein] → Water + trans-Oct-2-enoyl-[acyl-carrier protein] | cytosol | 4.2.1.59 | - | -
enoyl-[acyl-carrier-protein] reductase (NADH) (n-C8:0) | proton + Nicotinamide adenine dinucleotide - reduced + trans-Oct-2-enoyl-[acyl-carrier protein] → Nicotinamide adenine dinucleotide + Octanoyl-ACP (n-C8:0ACP) | cytosol | 1.3.1.9 | IQC_RS0126250 | -
6-methyl-heptanoyl-ACPmalonyl-[acyl-carrier-protein] C-acyltransferase (decarboxylating) | 6-methyl-heptanoyl-ACP + proton + Malonyl-[acyl-carrier protein] → 8-methyl-3-oxo-nonanoyl-ACP + acyl carrier protein + Carbon dioxide | cytosol | 2.3.1.41 | IQC_RS0119245 and IQC_RS0119225 | -
8-methyl-3-oxo-nonanoyl-ACPNADP+ oxidoreductase | 8-methyl-3-oxo-nonanoyl-ACP + proton + Nicotinamide adenine dinucleotide phosphate - reduced ⇌ 8-methyl-3-hydroxy-nonanoyl-ACP + Nicotinamide adenine dinucleotide phosphate | cytosol | 1.1.1.100 | IQC_RS0119235 | -
8-methyl-nonanoyl-ACPmalonyl-[acyl-carrier-protein] C-acyltransferase (decarboxylating) | 8-methyl-nonanoyl-ACP + proton + Malonyl-[acyl-carrier protein] → 10-methyl-3-oxo-undecanoyl-ACP + acyl carrier protein + Carbon dioxide | cytosol | 2.3.1.41 | IQC_RS0119245 and IQC_RS0119225 | -
10-methyl-3-oxo-undecanoyl-ACPNADP+ oxidoreductase | 10-methyl-3-oxo-undecanoyl-ACP + proton + Nicotinamide adenine dinucleotide phosphate - reduced ⇌ 10-methyl-3-hydroxy-undecanoyl-ACP + Nicotinamide adenine dinucleotide phosphate | cytosol | 1.1.1.100 | IQC_RS0119235 | -
beta-ketoacyl-ACP synthase | Acetyl-ACP + proton + Malonyl-[acyl-carrier protein] → acyl carrier protein + Acetoacetyl-ACP + Carbon dioxide | cytosol | 2.3.1.41 | (IQC_RS0119245 and IQC_RS0119225) or IQC_RS0106680 | -
3-oxoacyl-[acyl-carrier-protein] reductase (n-C4:0) | Acetoacetyl-ACP + proton + Nicotinamide adenine dinucleotide phosphate - reduced ⇌ (3R)-3-Hydroxyacyl-[acyl-carrier protein] + Nicotinamide adenine dinucleotide phosphate | cytosol | 1.1.1.100 | IQC_RS0119235 | -
3-hydroxyacyl-[acyl-carrier-protein] dehydratase (n-C4:0) | (3R)-3-Hydroxyacyl-[acyl-carrier protein] → But-2-enoyl-[acyl-carrier protein] + Water | cytosol | 4.2.1.59 | - | -
enoyl-[acyl-carrier-protein] reductase (NADH) (n-C4:0) | But-2-enoyl-[acyl-carrier protein] + proton + Nicotinamide adenine dinucleotide - reduced → Butyryl-ACP (n-C4:0ACP) + Nicotinamide adenine dinucleotide | cytosol | 1.3.1.9 | IQC_RS0126250 | -
12-methyl-trans-tridec-2-enoyl-ACPNAD+ oxidoreductase (A-specific) | 12-methyl-trans-tridec-2-enoyl-ACP + proton + Nicotinamide adenine dinucleotide - reduced → 12-methyl-tridecanoyl-ACP + Nicotinamide adenine dinucleotide | cytosol | 1.3.1.9 | IQC_RS0126250 | -
14-methyl-trans-pentadec-2-enoyl-ACPNAD+ oxidoreductase (A-specific) | 14-methyl-trans-pentadec-2-enoyl-ACP + proton + Nicotinamide adenine dinucleotide - reduced → 14-methyl-pentadecanoyl-ACP + Nicotinamide adenine dinucleotide | cytosol | 1.3.1.9 | IQC_RS0126250 | -
4-methyl-trans-pent-2-enoyl-ACPNAD+ oxidoreductase (A-specific) | 4-methyl-trans-pent-2-enoyl-ACP + proton + Nicotinamide adenine dinucleotide - reduced → 4-methyl-pentanoyl-ACP + Nicotinamide adenine dinucleotide | cytosol | 1.3.1.9 | IQC_RS0126250 | -
6-methyl-trans-hept-2-enoyl-ACPNAD+ oxidoreductase (A-specific) | 6-methyl-trans-hept-2-enoyl-ACP + proton + Nicotinamide adenine dinucleotide - reduced → 6-methyl-heptanoyl-ACP + Nicotinamide adenine dinucleotide | cytosol | 1.3.1.9 | IQC_RS0126250 | -
8-methyl-trans-non-2-enoyl-ACPNAD+ oxidoreductase (A-specific) | 8-methyl-trans-non-2-enoyl-ACP + proton + Nicotinamide adenine dinucleotide - reduced → 8-methyl-nonanoyl-ACP + Nicotinamide adenine dinucleotide | cytosol | 1.3.1.9 | IQC_RS0126250 | -
3-hydroxyacyl-CoA dehydratase (3-hydroxyisobutyryl-CoA) | 2-Methylprop-2-enoyl-CoA + Water → (S)-3-Hydroxyisobutyryl-CoA | cytosol | 4.2.1.17 | IQC_RS0100495 or IQC_RS0101675 | -
2-Methylprop-2-enoyl-CoA (2-Methylbut-2-enoyl-CoA) | 2-methylcrotonoyl-CoA(4-) + Water ⇌ (2S,3S)-3-hydroxy-2-methylbutanoyl-CoA(4-) | cytosol | 4.2.1.17 | IQC_RS0101675 or IQC_RS0100495 | -
3-hydroxyacyl-CoA dehydrogenase (2-Methylacetoacetyl-CoA) | (2S,3S)-3-hydroxy-2-methylbutanoyl-CoA(4-) + Nicotinamide adenine dinucleotide ⇌ 2-methylacetoacetyl-CoA(4-) + proton + Nicotinamide adenine dinucleotide - reduced | cytosol | 1.1.1.35 | (unknown gene and (IQC_RS0100495 or IQC_RS0101675)) or (IQC_RS0101675 or IQC_RS0100495) | -
Fatty-Acid- Coenzyme A Ligase (Tetradecanoate) | ATP + Coenzyme A + tetradecanoate (n-C14:0) → AMP + Diphosphate + Tetradecanoyl-CoA (n-C14:0CoA) | cytosol | 6.2.1.3 | WP_001295492.1 or IQC_RS0118245 | -
C160 Fatty Acid Activation | ATP + Coenzyme A + Hexadecanoate (n-C16:0) → AMP + Palmitoyl-CoA (n-C16:0CoA) + Diphosphate | cytosol | 6.2.1.3 | WP_001295492.1 or IQC_RS0118245 | -
Fatty-Acid- Coenzyme A Ligase (Hexadecenoate) | ATP + Coenzyme A + Hexadecenoate (n-C16:1) ⇌ AMP + Hexadecenoyl-CoA (n-C16:1CoA) + Diphosphate | cytosol | - | WP_001295492.1 or IQC_RS0118245 | -
C180 Fatty Acid Activation | ATP + Coenzyme A + octadecanoate (n-C18:0) → AMP + Diphosphate + Stearoyl-CoA (n-C18:0CoA) | cytosol | 6.2.1.3 | WP_001295492.1 or IQC_RS0118245 | -
C181 Fatty Acid Activation | ATP + Coenzyme A + octadecenoate (n-C18:1) → AMP + Octadecenoyl-CoA (n-C18:1CoA) + Diphosphate | cytosol | 6.2.1.3 | IQC_RS0118245 or WP_001295492.1 | -
fatty-acid--CoA ligase (ANTEISO15) | ATP + Coenzyme A + Fatty acid (Anteiso-C15:0) ⇌ fa4coa,Anteiso-C15:0 CoA Anteisopentadecanoyl-CoA + AMP + Diphosphate | cytosol | 6.2.1.3 | WP_001295492.1 or IQC_RS0118245 | -
fatty-acid--CoA ligase (ANTEISO17) | ATP + Coenzyme A + Fatty acid (Anteiso-C17:0) ⇌ fa12coa,Anteiso-C17:0 CoA Anteisoheptadecanoyl-CoA + AMP + Diphosphate | cytosol | 6.2.1.3 | WP_001295492.1 or IQC_RS0118245 | -
fatty-acid--CoA ligase (ISO14) | ATP + Coenzyme A + Fatty acid (Iso-C14:0) ⇌ AMP + fa1coa,Iso-C14:0 CoA Isotetradecanoyl-CoA + Diphosphate | cytosol | 6.2.1.3 | WP_001295492.1 or IQC_RS0118245 | -
fatty-acid--CoA ligase (ISO15) | ATP + Coenzyme A + Fatty acid (Iso-C15:0) ⇌ AMP + fa3coa,Iso-C15:0 CoA Isopentadecanoyl-CoA + Diphosphate | cytosol | 6.2.1.3 | IQC_RS0118245 or WP_001295492.1 | -
fatty-acid--CoA ligase (ISO16) | ATP + Coenzyme A + Fatty acid (iso-C16:0) ⇌ AMP + fa6coa,Iso-C16:0 CoA Isohexadecanoyl-CoA + Diphosphate | cytosol | 6.2.1.3 | IQC_RS0118245 or WP_001295492.1 | -
fatty-acid--CoA ligase (ISO17) | ATP + Coenzyme A + Fatty acid (Iso-C17:0) ⇌ AMP + fa11coa, Iso-C17:0 CoA Isoheptadecanoyl-CoA + Diphosphate | cytosol | 6.2.1.3 | WP_001295492.1 or IQC_RS0118245 | -
3-hydroxyacyl-CoA dehydrogenase (acetoacetyl-CoA) | Acetoacetyl-CoA + proton + Nicotinamide adenine dinucleotide - reduced ⇌ (S)-3-hydroxybutanoyl-CoA(4-) + Nicotinamide adenine dinucleotide | cytosol | 1.1.1.35 | (unknown gene and (IQC_RS0101675 or IQC_RS0100495)) or (IQC_RS0101675 or IQC_RS0100495) | -
3-hydroxyacyl-CoA dehydratase (3-hydroxybutanoyl-CoA) | (S)-3-hydroxybutanoyl-CoA(4-) ⇌ crotonoyl-CoA(4-) + Water | cytosol | 4.2.1.17 | IQC_RS0100495 or IQC_RS0101675 | -
3-hydroxyacyl-CoA dehydrogenase (3-oxohexanoyl-CoA) | 3-Oxohexanoyl-CoA + proton + Nicotinamide adenine dinucleotide - reduced ⇌ (S)-3-Hydroxyhexanoyl-CoA + Nicotinamide adenine dinucleotide | cytosol | 1.1.1.35 | ((IQC_RS0100495 or IQC_RS0101675) and unknown gene) or (IQC_RS0100495 or IQC_RS0101675) | -
3-hydroxyacyl-CoA dehydrogenase (3-oxooctanoyl-CoA) | 3-Oxooctanoyl-CoA + proton + Nicotinamide adenine dinucleotide - reduced ⇌ (S)-3-Hydroxyoctanoyl-CoA + Nicotinamide adenine dinucleotide | cytosol | 1.1.1.35 | ((IQC_RS0100495 or IQC_RS0101675) and unknown gene) or (IQC_RS0100495 or IQC_RS0101675) | -
3-hydroxyacyl-CoA dehydratase (3-hydroxyoctanoyl-CoA) | (S)-3-Hydroxyoctanoyl-CoA ⇌ Water + trans-Oct-2-enoyl-CoA | cytosol | 4.2.1.17 | IQC_RS0101675 or IQC_RS0100495 | -
3-hydroxyacyl-CoA dehydrogenase (3-oxodecanoyl-CoA) | 3-Oxodecanoyl-CoA + proton + Nicotinamide adenine dinucleotide - reduced ⇌ (S)-3-Hydroxydecanoyl-CoA + Nicotinamide adenine dinucleotide | cytosol | 1.1.1.35 | ((IQC_RS0101675 or IQC_RS0100495) and unknown gene) or (IQC_RS0101675 or IQC_RS0100495) | -
3-hydroxyacyl-CoA dehydratase (3-hydroxydecanoyl-CoA) | (S)-3-Hydroxydecanoyl-CoA ⇌ trans-Dec-2-enoyl-CoA + Water | cytosol | 4.2.1.17 | IQC_RS0100495 or IQC_RS0101675 | -
3-hydroxyacyl-CoA dehydrogenase (3-oxododecanoyl-CoA) | 3-Oxododecanoyl-CoA + proton + Nicotinamide adenine dinucleotide - reduced ⇌ (S)-3-Hydroxydodecanoyl-CoA + Nicotinamide adenine dinucleotide | cytosol | 1.1.1.35 | (unknown gene and (IQC_RS0101675 or IQC_RS0100495)) or (IQC_RS0100495 or IQC_RS0101675) | -
3-hydroxyacyl-CoA dehydratase (3-hydroxydodecanoyl-CoA) | (S)-3-Hydroxydodecanoyl-CoA ⇌ trans-Dodec-2-enoyl-CoA + Water | cytosol | 4.2.1.17 | IQC_RS0101675 or IQC_RS0100495 | -
3-hydroxyacyl-CoA dehydrogenase (3-oxotetradecanoyl-CoA) | 3-Oxotetradecanoyl-CoA + proton + Nicotinamide adenine dinucleotide - reduced ⇌ (S)-3-Hydroxytetradecanoyl-CoA + Nicotinamide adenine dinucleotide | cytosol | 1.1.1.35 | ((IQC_RS0100495 or IQC_RS0101675) and unknown gene) or (IQC_RS0101675 or IQC_RS0100495) | -
3-hydroxyacyl-CoA dehydratase (3-hydroxytetradecanoyl-CoA) | (S)-3-Hydroxytetradecanoyl-CoA ⇌ Water + trans-Tetradec-2-enoyl-CoA | cytosol | 4.2.1.17 | IQC_RS0100495 or IQC_RS0101675 | -
3-hydroxyacyl-CoA dehydrogenase (3-oxohexadecanoyl-CoA) | 3-oxopalmitoyl-CoA(4-) + proton + Nicotinamide adenine dinucleotide - reduced ⇌ (S)-3-Hydroxyhexadecanoyl-CoA + Nicotinamide adenine dinucleotide | cytosol | 1.1.1.35 | ((IQC_RS0101675 or IQC_RS0100495) and unknown gene) or (IQC_RS0101675 or IQC_RS0100495) | -
3-hydroxyacyl-CoA dehydratase (3-hydroxyhexadecanoyl-CoA) | (S)-3-Hydroxyhexadecanoyl-CoA ⇌ Water + trans-Hexadec-2-enoyl-CoA | cytosol | 4.2.1.17 | IQC_RS0101675 or IQC_RS0100495 | -
3-hydroxyadipyl-CoA dehydrogenase (NADH) | (3S)-3-Hydroxyadipyl-CoA + Nicotinamide adenine dinucleotide → proton + Nicotinamide adenine dinucleotide - reduced + 3-Oxoadipyl-CoA | cytosol | 1.1.1.35 | ((IQC_RS0101675 or IQC_RS0100495) and unknown gene) or (IQC_RS0100495 or IQC_RS0101675) | -
Palmitoyl Coenzyme A Hydrolase | docosanoylcoa + Water ⇌ Coenzyme A + Behenic acid + proton | cytosol | - | IQC_RS0106190 or IQC_RS0104915 | -
Palmitoyl Coenzyme A Hydrolase | Water + tetracosanoyl-CoA (n-C24:0CoA) ⇌ Coenzyme A + proton + lignocerate | cytosol | 3.1.2.2 | IQC_RS0104915 or IQC_RS0106190 | -
RE3237 | Water + nervonyl coenzyme A ⇌ Coenzyme A + proton + nervonate | cytosol | - | IQC_RS0104915 or IQC_RS0106190 | -
RE3238 | 11-cis-eicosenoyl-CoA + Water ⇌ Eicosenoic acid + Coenzyme A + proton | cytosol | - | IQC_RS0104915 or IQC_RS0106190 | -
RE3239 | cis-13-docosenoyl-CoA + Water ⇌ Coenzyme A + docosenoic acid (C22:1) + proton | cytosol | - | IQC_RS0106190 or IQC_RS0104915 | -